One subsystem of BOFsensitivity_Yl (jdtibochab/sensitivityAnalysis), a genome-scale metabolic model of Yarrowia lipolytica CLIB122: 5 reactions and 10 genes.

1. alpha 1,2-mannosyltransferase
   Beta D Mannosyldiacetylchitobiosyldiphosphodolichol + GDP-D-mannose → alpha-D-mannosyl-beta-D-mannosyldiacetylchitobiosyldiphosphodolichol + GDP + H+  (Golgi apparatus)
   Genes: YALI0A06589g or YALI0B01672g or YALI0E01892g or YALI0F25817g

2. beta-1,4 mannosyltransferase
   GDP-D-mannose + N,N'-diacetylchitobiosyldiphosphodolichol → GDP + Beta D Mannosyldiacetylchitobiosyldiphosphodolichol  (cytosol)
   Genes: YALI0E34133g

3. dolichol kinase
   CTP + Dolichol → H+ + CDP + Dolichol phosphate  (cytosol)
   Genes: YALI0E18942g

4. dolichyl-phosphate D-mannosyltransferase
   GDP-D-mannose [cytosol] + Dolichol phosphate [cytosol] → GDP [cytosol] + Dolichyl phosphate D mannose [endoplasmic reticulum]
   Genes: YALI0D06281g

5. dolichyl-phosphate-mannose--protein mannosyltransferase
   Dolichyl phosphate D mannose → H+ + Dolichol phosphate + Mannan  (endoplasmic reticulum)
   Genes: YALI0C23364g or YALI0E05929g or YALI0E15081g

Genes: YALI0A06589g, YALI0B01672g, YALI0E01892g, YALI0F25817g, YALI0E34133g, YALI0E18942g, YALI0D06281g, YALI0C23364g, YALI0E05929g, YALI0E15081g

Subsystem: N-Glycan biosynthesis